One subsystem of AGORA2 Escherichia coli KTE90, a genome-scale metabolic model of Escherichia coli KTE90, version 2.01: 16 reactions and 18 genes.

1. ATP:2-deoxy-5-hydroxymethylcytidine-5-diphosphate phosphotransferase
   2-Deoxy-5-hydroxymethylcytidine-5-diphosphate + ATP ⇌ 2-Deoxy-5-hydroxymethylcytidine-5-triphosphate + ADP  (cytosol)
   Genes: WP_000963837.1

2. Cytosine Deaminase, EC 3.5.4.1
   cytosine + Water + proton → Ammonium + uracil  (cytosol)
   Genes: WP_001299008.1 or WGU_RS20240

3. Pyrimidine-Nucleoside Phosphorylase (Uracil), EC 2.4.2.2, 2.4.2.3
   hydrogenphosphate + Uridine ⇌ alpha-D-Ribose 1-phosphate + uracil  (cytosol)
   Genes: WP_000045180.1 or WGU_RS02650

4. dCTP aminohydrolase (dUMP-forming)
   dCTP + 2 Water → dUMP + Ammonium + Diphosphate  (cytosol)
   Genes: WP_000553555.1 or WGU_RS10730

5. 5-Nucleotidase (dUMP), EC 3.1.3.5, 3.1.3.89
   dUMP + Water → Deoxyuridine + hydrogenphosphate  (cytosol)
   Genes: WGU_RS19565 or WGU_RS08090

6. Dihydropyrimidinase (5, 6-Dihydrouracil), EC 3.5.2.2
   5,6-dihydrouracil + Water → N-carbamoyl-beta-alaninate + proton  (cytosol)
   Genes: WGU_RS00975

7. Dihydropyrimidinase (Dihydrothymine), EC 3.5.2.2
   5,6-dihydrothymine + Water → 3-Ureidoisobutyrate + proton  (cytosol)
   Genes: WGU_RS00975

8. DUTP Diphosphatase, EC 3.6.1.-, 3.6.1.23, 3.6.1.9
   dUTP + Water → dUMP + proton + Diphosphate  (cytosol)
   Genes: (WP_000976070.1 or WGU_RS03615) or (WP_001305111.1 or WGU_RS06440 or WP_000892317.1)

9. 5-Methylcytosine aminohydrolase, EC 3.5.4.1
   5-Methylcytosine + Water + proton → Ammonium + Thymine  (cytosol)
   Genes: WGU_RS20240 or WP_001299008.1

10. Thymidine Phosphorylase, EC 2.4.2.2, 2.4.2.4
   hydrogenphosphate + Thymidine ⇌ 2-Deoxy-D-ribose 1-phosphate + Thymine  (cytosol)
   Genes: WGU_RS22545 or WP_000477811.1

11. 5-Nucleotidase (UMP), EC 3.1.3.5
   Water + UMP → hydrogenphosphate + Uridine  (cytosol)
   Genes: WGU_RS19565

12. 5-Nucleotidase (dCMP), EC 3.1.3.5, 3.1.3.89
   dCMP + Water → Deoxycytidine + hydrogenphosphate  (cytosol)
   Genes: WGU_RS19565

13. Deoxycytidine Deaminase, EC 3.5.4.5
   Deoxycytidine + Water + proton → Deoxyuridine + Ammonium  (cytosol)
   Genes: (WGU_RS10730 or WP_000553555.1) or WGU_RS19330

14. 5-Nucleotidase (CMP), EC 3.1.3.5, 3.1.3.91
   CMP + Water → Cytidine + hydrogenphosphate  (cytosol)
   Genes: WGU_RS19565

15. Cytidine Deaminase, EC 3.5.4.5
   Cytidine + Water + proton → Ammonium + Uridine  (cytosol)
   Genes: (WP_000553555.1 or WGU_RS10730) or WGU_RS19330

16. 5-Nucleotidase (dTMP), EC 3.1.3.35, 3.1.3.5, 3.1.3.89
   dTMP + Water → hydrogenphosphate + Thymidine  (cytosol)
   Genes: WGU_RS19565

Genes: WP_000963837.1, WP_001299008.1, WGU_RS20240, WP_000553555.1, WGU_RS10730, WGU_RS19330, WGU_RS00975, WP_000976070.1, WGU_RS03615, WP_001305111.1, WGU_RS06440, WP_000892317.1, WGU_RS19565, WGU_RS08090, WP_000045180.1, WGU_RS02650, WGU_RS22545, WP_000477811.1

Subsystem: Pyrimidine catabolism